bin_006 (David-Lee86/min-com-choc): NADH repair (prokaryotes)
Organism: an organism or community that the file does not name
4 reactions and 3 genes.

1. RXN-12753
   NADH + H2O → (S)-NADHX  (cytosol)

2. (6S)-6beta-hydroxy-1,4,5,6-tetrahydronicotinamide-adenine-dinucleotide hydro-lyase (ADP-hydrolysing; NADH-forming)
   (S)-NADHX + ADP → H+ + NADH + AMP + phosphate  (cytosol)
   Genes: (bin_006_contig64_141261_141461_+) or (bin_006_contig64_140858_141148_+) or (bin_006_contig64_139959_140810_+)

3. RXN-12754
   NADH + H2O → (R)-NADHX  (cytosol)

4. (6R)-6beta-hydroxy-1,4,5,6-tetrahydronicotinamide-adenine-dinucleotide 6-epimerase
   (R)-NADHX → (S)-NADHX  (cytosol)
   Genes: (bin_006_contig64_141261_141461_+) or (bin_006_contig64_140858_141148_+) or (bin_006_contig64_139959_140810_+)

Genes: bin_006_contig64_141261_141461_+, bin_006_contig64_140858_141148_+, bin_006_contig64_139959_140810_+